GCA_000742135.1 (dienerlab/2026_strain_course): genome-scale metabolic model of an organism or community that the file does not name (continued)
- beta-D-glucuronide and D-glucuronate degradation: 4, 1
- D-arabinose degradation II: 4, 2
- CMP-3-deoxy-D-manno-octulosonate biosynthesis: 4, 5
- shikimate degradation I: 4, 3
- tetrahydrofolate biosynthesis II: 4, 2
- FUCDEGRA-NP: 4, 4
- L-lactaldehyde degradation (anaerobic): 4, 4
- dTDP-D-desosamine biosynthesis: 4, 4
- dTDP-N-acetylthomosamine biosynthesis: 4, 6
- glycine betaine biosynthesis I (Gram-negative bacteria): 4, 16
- choline degradation I: 4, 16
- dibenzofuran degradation: 4, 1
- 2-hydroxybiphenyl degradation: 4, 1
- 2,2'-dihydroxybiphenyl degradation: 4, 1
- biphenyl degradation: 4, 1
- 4-nitrophenol degradation I: 4, 16
- 4-nitrophenol degradation II: 4, 17
- 2,4,5-trichlorophenoxyacetate degradation: 4, 17
- 4-hydroxyacetophenone degradation: 4, 16
- gibberellin inactivation I (2beta-hydroxylation): 4, 1
- factor 430 biosynthesis: 4, 2
- phenyl adenosylcobamide biosynthesis from adenosylcobinamide-GDP: 4, 2
- 4-methylphenyl adenosylcobamide biosynthesis from adenosylcobinamide-GDP: 4, 2
- adenosylcobalamin biosynthesis from adenosylcobinamide-GDP II: 4, 2
- vanillin and vanillate degradation I: 4, 16
- vanillin and vanillate degradation II: 4, 16
- two-component alkanesulfonate monooxygenase: 4, 6
- violaxanthin, antheraxanthin and zeaxanthin interconversion: 4, 1
- enterobacterial common antigen biosynthesis: 4, 3
- heptadecane biosynthesis: 4, 1
- alkane biosynthesis I: 4, 1
- BAI-PWY: 4, 2
- fructan biosynthesis: 3, 1
- tetrapyrrole biosynthesis II (from glycine): 3, 4
- oleandomycin activation/inactivation: 3, 18
- ATP biosynthesis: 3, 17
- arsenate detoxification I: 3, 28
- ethylene biosynthesis III (microbes): 3, 9
- polyphosphate metabolism: 3, 6
- aminopropylcadaverine biosynthesis: 3, 6
- lactate biosynthesis (archaea): 3, 18
- reductive monocarboxylic acid cycle: 3, 3
- acetate and ATP formation from acetyl-CoA I: 3, 9
- tetracenomycin C biosynthesis: 3, 6
- curacin A biosynthesis: 3, 6
- PWY-8328: 3, 1
- acetate conversion to acetyl-CoA: 3, 1
- L-alanine degradation II (to D-lactate): 3, 5
- L-glutamine biosynthesis I: 3, 1
- D-galactarate degradation II: 3, 18
- UDP-alpha-D-galactose biosynthesis: 3, 1
- citrate degradation: 3, 2
- L-threonine degradation II: 3, 6
- glycolate and glyoxylate degradation II: 3, 1
- ectoine biosynthesis: 3, 10
- dipicolinate biosynthesis: 3, 7
- assimilatory sulfate reduction II: 3, 3
- 5,6-dimethylbenzimidazole biosynthesis I (aerobic): 3, 5
- vanchrobactin biosynthesis: 3, 2
- thiamine diphosphate biosynthesis II (Bacillus): 3, 2
- thiamine diphosphate biosynthesis I (E. coli): 3, 2
- ascorbate glutathione cycle: 3, 2
- L-homocysteine biosynthesis: 3, 3
- beta-alanine degradation II: 3, 11
- 4-aminobutanoate degradation I: 3, 19
- 4-aminobutanoate degradation II: 3, 20
- D-sorbitol degradation I: 3, 2
- sucrose degradation VII (sucrose 3-dehydrogenase): 3, 2
- sucrose degradation I (sucrose phosphotransferase): 3, 2
- CMP-legionaminate biosynthesis I: 3, 2
- beta-(1,4)-mannan degradation: 3, 3
- beta-1,4-D-mannosyl-N-acetyl-D-glucosamine degradation: 3, 3
- PWY3O-1743: 3, 3
- urea degradation I: 3, 2
- L-cysteine degradation III: 3, 5
- 2,4-dinitrotoluene degradation: 3, 14
- pyruvate fermentation to propanoate II (acrylate pathway): 3, 4
- reductive acetyl coenzyme A pathway I (homoacetogenic bacteria): 3, 1
- formate assimilation into 5,10-methylenetetrahydrofolate: 3, 1
- ribose phosphorylation: 3, 3
- D-galactonate degradation: 3, 6
- D-glucosaminate degradation: 3, 5
- L-leucine degradation IV (Stickland reaction): 3, 4
- L-valine degradation III (oxidative Stickland reaction): 3, 4
- PWY-8184: 3, 4
- L-leucine degradation V (oxidative Stickland reaction): 3, 4
- mono-trans, poly-cis decaprenyl phosphate biosynthesis: 3, 2
- L-histidine degradation II: 3, 3
- aminopropanol phosphate biosynthesis II: 3, 7
- L-threonine biosynthesis: 3, 2
- 2,3-dihydroxybenzoate biosynthesis: 3, 5
- ribitol degradation: 3, 2
- CMP-8-amino-3,8-dideoxy-D-manno-octulosonate biosynthesis: 3, 4
- trehalose biosynthesis IV: 3, 2
- methylglyoxal degradation I: 3, 4
- PYR-TO-BUT-NADPH: 3, 7
- L-lysine degradation IV: 3, 22
- thiamine diphosphate biosynthesis III (Staphylococcus): 3, 11
- 4-coumarate degradation (anaerobic): 3, 18
- trans-caffeate degradation (aerobic): 3, 18
- cyclohexanol degradation: 3, 14
- fucose degradation: 3, 7
- dTDP-N-acetylviosamine biosynthesis: 3, 3
- amygdalin and prunasin degradation: 3, 1
- glycine betaine biosynthesis II (Gram-positive bacteria): 3, 18
- gamma-hexachlorocyclohexane degradation: 3, 16
- resorcinol degradation: 3, 16
- 2,4,6-trichlorophenol degradation: 3, 16
- 4-aminophenol degradation: 3, 16
- gamma-resorcylate degradation II: 3, 16
- gamma-resorcylate degradation I: 3, 16
- L-lysine degradation VI: 3, 6
- biotin biosynthesis from 8-amino-7-oxononanoate I: 3, 4
- 3,8-divinyl-chlorophyllide a biosynthesis II (anaerobic): 3, 2
- heme b biosynthesis IV (Gram-positive bacteria): 3, 2
- L-ascorbate degradation I (bacterial, anaerobic): 3, 7
- L-selenocysteine biosynthesis I (bacteria): 3, 3
- 4-nitrotoluene degradation II: 3, 16
- 2-amino-3-carboxymuconate semialdehyde degradation to 2-hydroxypentadienoate: 3, 13
- 4-amino-2-methyl-5-diphosphomethylpyrimidine biosynthesis: 3, 2
- proline to cytochrome bo oxidase electron transfer: 3, 11
- parathion degradation: 3, 1
- methyl parathion degradation: 3, 1
- paraoxon degradation: 3, 1
- chlorpyrifos degradation: 3, 1
- nonaprenyl diphosphate biosynthesis I: 3, 1
- plastoquinol-9 biosynthesis II: 3, 2
- menaquinol-8 biosynthesis: 3, 1
- menaquinol-9 biosynthesis: 3, 1
- menaquinol-6 biosynthesis: 3, 1
- menaquinol-4 biosynthesis I: 3, 1
- protein S-nitrosylation and denitrosylation: 3, 2
- putrescine degradation II: 3, 18
- thioredoxin pathway: 3, 1
- mupirocin biosynthesis: 3, 8
- glutathione-glutaredoxin redox reactions: 3, 0
- citrate lyase activation: 3, 5
- lipoate salvage II: 3, 1
- lipoate biosynthesis and incorporation II: 3, 1
- lipoate salvage I: 3, 1
- tRNA-uridine 2-thiolation and selenation (bacteria): 3, 4
- molybdopterin biosynthesis: 3, 4
- PPI-HYD: 2, 2
- NA-F0F1ATPSYN: 2, 17
- PI-ABC-TRANS: 2, 27
- molybdenum cofactor biosynthesis: 2, 20
- L-glutamine degradation II: 2, 5
- cyanate degradation: 2, 4
- CO2 fixation into oxaloacetate (anaplerotic): 2, 4
- NAD biosynthesis III (from nicotinamide): 2, 2
- flavin biosynthesis IV (mammalian): 2, 1
- L-methionine degradation I (to L-homocysteine): 2, 1
- S-adenosyl-L-methionine biosynthesis: 2, 1
- spermine biosynthesis: 2, 2
- spermidine biosynthesis III: 2, 5
- adenosine nucleotides degradation III: 2, 3
- L-lactaldehyde degradation (aerobic): 2, 14
- L-malate degradation II: 2, 6
- gentisate degradation II: 2, 2
- L-serine degradation: 2, 2
- D-serine degradation: 2, 1
- triethylamine degradation: 2, 3
- sulfoacetaldehyde degradation IV: 2, 3
- acetate and ATP formation from acetyl-CoA II: 2, 1
- sulfoacetaldehyde degradation I: 2, 5
- sulfolactate degradation II: 2, 5
- L-glutamate biosynthesis II: 2, 5
- L-glutamate degradation X: 2, 5
- PWY-8189: 2, 2
- L-arabinose degradation III: 2, 17
- D-galacturonate degradation II: 2, 16
- D-glucuronate degradation II: 2, 16
- teichuronic acid biosynthesis (B. subtilis 168): 2, 2
- glycine degradation (Stickland reaction): 2, 6
- oxalate degradation III: 2, 4
- spermidine biosynthesis II: 2, 6
- PWY-6559-2: 2, 6
- grixazone biosynthesis: 2, 6
- L-methionine biosynthesis IV: 2, 6
- cremeomycin biosynthesis: 2, 6
- L-asparagine biosynthesis I: 2, 2
- L-glutamate degradation IX (via 4-aminobutanoate): 2, 2
- glutathione biosynthesis: 2, 3
- ophthalmate biosynthesis: 2, 3
- arginomycin biosynthesis: 2, 1
- blasticidin S biosynthesis: 2, 1
- dissimilatory sulfate reduction I (to hydrogen sufide)): 2, 2
- sulfite oxidation III: 2, 2
- selenate reduction: 2, 2
- putrescine biosynthesis I: 2, 6
- L-arginine degradation III (arginine decarboxylase/agmatinase pathway): 2, 6
- shinorine biosynthesis: 2, 0
- colibactin biosynthesis: 2, 0
- creatinine degradation II: 2, 3
- thiamine salvage I: 2, 2
- trans-cinnamoyl-CoA biosynthesis: 2, 1
- pyruvate fermentation to lactate: 2, 2
- vancomycin resistance I: 2, 1
- glycine biosynthesis IV: 2, 1
- mannitol degradation I: 2, 2
- 2-nitrobenzoate degradation II: 2, 1
- anthranilate degradation I (aerobic): 2, 1
- 3-oxoadipate degradation: 2, 8
- PWY3: 2, 2
- PWY-8120: 2, 8
- glycine biosynthesis I: 2, 1
- 4-hydroxy-2(1H)-quinolone biosynthesis: 2, 4
- glycerol degradation II: 2, 5
- glycerol degradation V: 2, 7
- phosphatidylcholine resynthesis via glycerophosphocholine: 2, 3
- PRPP biosynthesis: 2, 1
- RIB5PISOM-RXN-PWY: 2, 1
- GAPDHSYNEC-RXN-PWY: 2, 3
- L-glucose degradation: 2, 4
- guanine and guanosine salvage III: 2, 1
- 4-methylphenol degradation to protocatechuate: 2, 16
- polybrominated dihydroxylated diphenyl ethers biosynthesis: 2, 2
- spongiadioxin C biosynthesis: 2, 2
- mevalonate degradation: 2, 0
- ARGDEGRAD-PWY2: 2, 2
- L-citrulline degradation: 2, 2
- S-methyl-5'-thioadenosine degradation II: 2, 1
- alginate degradation: 2, 2
- petrobactin biosynthesis: 2, 2
- shikimate degradation II: 2, 2
- D-arabitol degradation: 2, 6
- tetrahydrofolate salvage from 5,10-methenyltetrahydrofolate: 2, 2
- trans, trans-farnesyl diphosphate biosynthesis: 2, 1
- L-tyrosine biosynthesis II: 2, 9
- L-tyrosine biosynthesis III: 2, 9
- 4-aminobenzoate biosynthesis: 2, 6
- salicylate biosynthesis I: 2, 3
- indole-3-acetate degradation II: 2, 0
- 3-dehydroquinate biosynthesis I: 2, 4
- L-arginine degradation VIII (arginine oxidase pathway): 2, 18
- L-arginine degradation XI: 2, 2
- L-arginine degradation IX (arginine:pyruvate transaminase pathway): 2, 18
- fructose degradation: 2, 3
- N-acetylneuraminate and N-acetylmannosamine degradation I: 2, 1
- dTDP-D-forosamine biosynthesis: 2, 2
- dTDP-3-acetamido-alpha-D-fucose biosynthesis: 2, 2
- dTDP-D-olivose, dTDP-D-oliose and dTDP-D-mycarose biosynthesis: 2, 2
- dTDP-L-olivose biosynthesis: 2, 2
- dTDP-L-mycarose biosynthesis: 2, 2
- dTDP-L-megosamine biosynthesis: 2, 2
- dTDP-4-O-demethyl-beta-L-noviose biosynthesis: 2, 2
- dTDP-D-beta-fucofuranose biosynthesis: 2, 2
- dTDP-3-acetamido-3,6-dideoxy-alpha-D-glucose biosynthesis: 2, 2
- dTDP-6-deoxy-alpha-D-allose biosynthesis: 2, 2
- dTDP-alpha-D-mycaminose biosynthesis: 2, 2
- dTDP-beta-L-4-epi-vancosamine biosynthesis: 2, 2
- dTDP-beta-L-digitoxose biosynthesis: 2, 2
- dTDP-D-ravidosamine and dTDP-4-acetyl-D-ravidosamine biosynthesis: 2, 2
- dTDP-L-daunosamine biosynthesis: 2, 2
- dTDP-sibirosamine biosynthesis: 2, 2
- allantoin degradation to ureidoglycolate II (ammonia producing): 2, 2
- nicotinate degradation III: 2, 2
- biotin biosynthesis from 8-amino-7-oxononanoate II: 2, 3
- biotin biosynthesis from 8-amino-7-oxononanoate III: 2, 3
- 8-amino-7-oxononanoate biosynthesis III: 2, 3
- indolmycin biosynthesis: 2, 4
- CDP-4-dehydro-3,6-dideoxy-D-glucose biosynthesis: 2, 1
- hydroxymethylpyrimidine salvage: 2, 2
- L-rhamnose degradation III: 2, 5
- 2-aminophenol degradation: 2, 12
- anthranilate degradation II (aerobic): 2, 1
- Kdo transfer to lipid IVA I: 2, 1
- Kdo transfer to lipid IVA (P. putida): 2, 1
- Kdo transfer to lipid IVA (P. gingivalis): 2, 1
- Kdo transfer to lipid IVA (generic): 2, 1
- Kdo transfer to lipid IVA (Brucella): 2, 1
- Kdo transfer to lipid IVA (H. pylori): 2, 1
- (5R)-carbapenem carboxylate biosynthesis: 2, 6
- p-cumate degradation to 2-hydroxypentadienoate: 2, 3
- 4-toluenesulfonate degradation I: 2, 9
- 2-chloroacrylate degradation I: 2, 0
- formaldehyde oxidation V (bacillithiol-dependent): 2, 2
- formaldehyde oxidation III (mycothiol-dependent): 2, 2
- conversion of succinate to propanoate: 2, 6
- L-sorbose degradation: 2, 2
- D-sorbitol degradation II: 2, 2
- mycothiol oxidation: 2, 1
- aminopropanol phosphate biosynthesis I: 2, 2
- urate conversion to allantoin II: 2, 1
- rhizobactin 1021 biosynthesis: 2, 5
- baumannoferrin biosynthesis: 2, 5
- vitamin E biosynthesis (tocopherols): 2, 1
- uracil degradation III: 2, 4
- pyrroloquinoline quinone biosynthesis: 2, 1
- candicidin biosynthesis: 2, 2
- NADPH to cytochrome c oxidase via plastocyanin: 2, 3
- acyl carrier protein metabolism: 2, 2
- FD-NADH-OXIDO: 2, 2
- NADH to cytochrome bo oxidase electron transfer II: 2, 24
- NADH to cytochrome bd oxidase electron transfer II: 2, 23
- nitrate reduction VIIIb (dissimilatory): 2, 25
- (Kdo)2-lipid A biosynthesis I: 2, 4
- L-carnitine degradation I: 2, 5
- demethylmenaquinol-9 biosynthesis: 2, 1
- demethylmenaquinol-8 biosynthesis I: 2, 1
- demethylmenaquinol-6 biosynthesis I: 2, 1
- demethylmenaquinol-4 biosynthesis: 2, 1
- glycolate and glyoxylate degradation III: 2, 0
- malonate degradation I (biotin-independent): 2, 3
- pyruvate to cytochrome bo oxidase electron transfer: 2, 7
- pyruvate to cytochrome bd oxidase electron transfer: 2, 6
- bile acid 7alpha-dehydroxylation: 2, 2
- NADH repair (prokaryotes): 2, 1
- NADPH repair (prokaryotes): 2, 1
- [2Fe-2S] iron-sulfur cluster biosynthesis: 2, 3
- bis(guanylyl molybdopterin) cofactor sulfurylation: 2, 3
- cytidylyl molybdenum cofactor sulfurylation: 2, 3
- L-alanine biosynthesis III: 2, 3
- bile acid 7beta-dehydroxylation: 2, 2
- BACTERIOFERRITIN-PWY: 1, 3
- dipyrromethane cofactor biosynthesis: 1, 1
- arsenate detoxification III (mycothiol): 1, 17
- arsenate detoxification II: 1, 17
- roxarsone degradation I: 1, 17
- PWY-8421: 1, 17
- PWY-8422: 1, 17
- PWY-8423: 1, 17
- PWY2B4Q-9: 1, 17
- urea degradation II: 1, 3
- H2CO3-ANHYDRASE: 1, 3
- guadinomine B biosynthesis: 1, 1
- adenine and adenosine salvage VI: 1, 0
- methylglyoxal degradation VII: 1, 14
- D-malate degradation: 1, 1
- L-glutamate degradation I: 1, 2
- ethene biosynthesis IV (engineered): 1, 2
- L-glutamate biosynthesis III: 1, 5
- 5-oxo-L-proline metabolism: 1, 3
- L-alanine biosynthesis II: 1, 2
- trans-4-hydroxy-L-proline degradation II: 1, 16
- L-lyxonate degradation: 1, 16
- D-xylose degradation V: 1, 16
- oxalate degradation IV: 1, 7
- UDP-alpha-D-glucuronate biosynthesis (from UDP-glucose): 1, 1
- phosphonoacetate degradation: 1, 1
- glycine biosynthesis III: 1, 12
- CMP-N-acetylneuraminate biosynthesis II (bacteria): 1, 1
- UDP-N-acetyl-D-galactosamine biosynthesis I: 1, 1
- UDP-2,3-diacetamido-2,3-dideoxy-alpha-D-mannuronate biosynthesis: 1, 1
- UDP-N-acetyl-alpha-D-galactosaminuronate biosynthesis: 1, 1
- desferrioxamine E biosynthesis: 1, 4
- desferrioxamine B biosynthesis: 1, 4
- bisucaberin biosynthesis: 1, 4
- PWY0-1601: 1, 4
- L-asparagine biosynthesis II: 1, 2
- PWY-8402: 1, 2
- beta-alanine biosynthesis III: 1, 1
- PWY-8419: 1, 4
- formate oxidation to CO2: 1, 2
- oxalate degradation VI: 1, 2
- roseoflavin biosynthesis: 1, 1
- L-arginine degradation IV (arginine decarboxylase/agmatine deiminase pathway): 1, 4
- putrescine biosynthesis II: 1, 4
- arginine dependent acid resistance: 1, 4
- D-cycloserine biosynthesis: 1, 1
- formaldehyde oxidation IV (thiol-independent): 1, 12
- creatinine degradation I: 1, 1
- putrescine biosynthesis III: 1, 3
- INDOLE-SALVAGE-PWY: 1, 1
- L-homophenylalanine biosynthesis: 1, 4
- PWY-8274: 1, 1
- N-methylpyrrolidone degradation: 1, 14
- nicotine degradation II (pyrrolidine pathway): 1, 15
- jadomycin biosynthesis: 1, 5
- nitrate reduction V (assimilatory): 1, 2
- thiosulfate oxidation I (to tetrathionate): 1, 2
- ergothioneine biosynthesis I (bacteria): 1, 2
- pyrimidine nucleobases salvage I: 1, 1
- type IV lipoteichoic acid biosynthesis (S. pneumoniae): 1, 2
- cell-surface glycoconjugate-linked phosphocholine biosynthesis: 1, 2
- prenylated FMNH2 biosynthesis: 1, 2
- phosphatidylcholine biosynthesis I: 1, 2
- cytidine-5'-diphosphate-glycerol biosynthesis: 1, 16
- D-tagatose degradation: 1, 2
- AC-BUT-COATRANS: 1, 3
- myo-inositol degradation II: 1, 2
- aldoxime degradation: 1, 1
- 4-chlorobenzoate degradation: 1, 1
- bisphenol A degradation: 1, 1
- 4-hydroxybenzoate biosynthesis II (bacteria): 1, 1
- phenolphthiocerol biosynthesis: 1, 1
- p-HBAD biosynthesis: 1, 1
- polybrominated phenols biosynthesis: 1, 1
- CMP-2-keto-3-deoxy-D-glycero-D-galacto-nononate biosynthesis: 1, 1
- UDP-alpha-D-galacturonate biosynthesis I (from UDP-D-glucuronate): 1, 2
- UDP-beta-L-arabinose biosynthesis I (from UDP-alpha-D-xylose): 1, 1
- acinetobactin biosynthesis: 1, 2
- anguibactin biosynthesis: 1, 2
- myxochelin A and B biosynthesis: 1, 2
- succinoglycan biosynthesis: 1, 1
- Salmonella enterica serotype O:4 O antigen biosynthesis (group B1): 1, 1
- Salmonella enterica serotype O:8 O antigen biosynthesis: 1, 1
- Salmonella enterica serotype O:9 O antigen biosynthesis: 1, 1
- Salmonella enterica serotype O:3,10 O antigen biosynthesis: 1, 1
- Salmonella enterica serotype O:9,46 O antigen biosynthesis: 1, 1
- Salmonella enterica serotype O:2 O antigen biosynthesis: 1, 1
- Salmonella enterica serotype O:9,46,27 O antigen biosynthesis: 1, 1
- Porphyromonas gingivalis O-LPS antigen biosynthesis: 1, 1
- xylitol degradation: 1, 3
- geranyl diphosphate biosynthesis: 1, 1
- taurine degradation III: 1, 2
- vitamin B6 degradation: 1, 2
- bacilysin biosynthesis: 1, 5
- chloramphenicol biosynthesis: 1, 3
- 3-dimethylallyl-4-hydroxybenzoate biosynthesis: 1, 4
- D-gluconate degradation: 1, 1
- L-idonate degradation: 1, 1
- thiosulfate disproportionation IV (rhodanese): 1, 4
- L-arginine degradation X (arginine monooxygenase pathway): 1, 2
- geranylgeranyl diphosphate biosynthesis: 1, 1
- ferulate degradation: 1, 3
- L-arabinose degradation V: 1, 1
- phenylethylamine degradation II: 1, 15
- styrene degradation: 1, 15
- phenylethanol degradation: 1, 15
- phenylacetate degradation II (anaerobic): 1, 1
- catechol degradation to 2-hydroxypentadienoate II: 1, 14
- protocatechuate degradation III (para-cleavage pathway): 1, 14
- 4-amino-3-hydroxybenzoate degradation: 1, 14
- 2,3-dihydroxybenzoate degradation: 1, 14
- phenylmercury acetate degradation: 1, 2
- L-ascorbate biosynthesis III: 1, 3
- 2-keto-L-gulonate biosynthesis: 1, 3
- D-altritol and galactitol degradation: 1, 1
- D-galactose degradation II: 1, 0
- naphthalene degradation (aerobic): 1, 13
- carbaryl degradation: 1, 13
- gallate biosynthesis: 1, 2
- 8-amino-7-oxononanoate biosynthesis II: 1, 2
- chondroitin sulfate degradation I (bacterial): 1, 2
- limonene degradation III (to perillate): 1, 1
- 2-aminoethylphosphonate degradation II: 1, 1
- 2-aminoethylphosphonate biosynthesis: 1, 1
- Kdo transfer to lipid IVA II: 1, 1
- Kdo transfer to lipid IVA (Vibrio cholerae serogroup O1 El Tor): 1, 1
- lactose degradation II: 1, 8
- nylon-6 oligomer degradation: 1, 13
- adenosylcobinamide-GDP salvage from assorted adenosylcobamides: 1, 1
- fluoroacetate degradation: 1, 0
- butachlor degradation: 1, 0
- taurine degradation IV: 1, 1
- clavulanate biosynthesis: 1, 1
- dibenzo-p-dioxin degradation: 1, 1
- 2-isopropylphenol degradation: 1, 1
- 4-aminobenzoate biosynthesis II: 1, 3
- benzoyl-CoA degradation II (anaerobic): 1, 4
- toluene degradation to benzoyl-CoA (anaerobic): 1, 1
- trimethylamine degradation: 1, 1
- PWY-8292: 1, 1
- GDP-D-glycero-alpha-D-manno-heptose biosynthesis: 1, 2
- taurine degradation I: 1, 1
- dibenzothiophene desulfurization: 1, 4
- urate conversion to allantoin I: 1, 0
- urate conversion to allantoin III: 1, 0
- pyoverdine I biosynthesis: 1, 4
- ectoine degradation: 1, 4
- sulfoacetaldehyde degradation II: 1, 8
- cyanuric acid degradation II: 1, 1
- cyanuric acid degradation I: 1, 1
- 3-methylthiopropanoate biosynthesis: 1, 1
- bryostatin biosynthesis: 1, 4
- pederin biosynthesis: 1, 4
- PWY-8438: 1, 4
- arsenate detoxification III: 1, 2
- L-glutamate biosynthesis V: 1, 1
- acyl-CoA hydrolysis: 1, 3
- 2-chlorobenzoate degradation: 1, 1
- photosynthesis light reactions: 1, 1
- PWY-8275: 1, 0
- PYR-ACCOA-FROX: 1, 0
- acyl carrier protein activation: 1, 1
- very long chain fatty acid biosynthesis I: 1, 3
- queuosine biosynthesis: 1, 1
- queuosine biosynthesis II (queuine salvage): 1, 1
- queuosine biosynthesis III (queuosine salvage): 1, 1
- lipoate biosynthesis and incorporation III (Bacillus): 1, 1
- lipoate biosynthesis and incorporation I: 1, 1
- beta myrcene degradation: 1, 13
- Escherichia coli serotype O:86 O antigen biosynthesis: 1, 1
- Escherichia coli serotype O:104 O antigen biosynthesis: 1, 1
- Escherichia coli serotype O:9a O antigen biosynthesis: 1, 1
- Escherichia coli serotype O:77/Salmonella enterica serotype O:6,14 O antigen biosynthesis: 1, 1
- Salmonella enterica serotype O:18 O antigen biosynthesis: 1, 1
- Salmonella enterica serotype O:6,7 O antigen biosynthesis: 1, 1
- Escherichia coli serotype O:15 O antigen biosynthesis: 1, 1
- Escherichia coli serotype O:7 O antigen biosynthesis: 1, 1
- Escherichia coli serotype O:8 O antigen biosynthesis: 1, 1
- Escherichia coli serotype O:55/Salmonella enterica serotype O:50 O antigen biosynthesis: 1, 1
- Escherichia coli serotype O:56 O antigen biosynthesis: 1, 1
- Escherichia coli serotype O:107 O antigen biosynthesis: 1, 1
- Escherichia coli serotype O:117 O antigen biosynthesis: 1, 1
- Escherichia coli serotype O:111/Salmonella enterica serotype O:35 O antigen biosynthesis: 1, 1
- Escherichia coli serotype O:128 O antigen biosynthesis: 1, 1
- Escherichia coli serotype O:157/Salmonella enterica serotype O:30 O antigen biosynthesis: 1, 1
- Escherichia coli serotype O:152 O antigen biosynthesis: 1, 1
- Salmonella enterica serotype O:13 O antigen biosynthesis: 1, 1
- Escherichia coli serotype O:127 O antigen biosynthesis: 1, 1
- Shigella boydii serotype 6 O antigen biosynthesis: 1, 1
- Escherichia coli serotype O:169 O antigen biosynthesis: 1, 1
- Escherichia coli serotype O:183/Shigella boydii serotype O:10 O antigen biosynthesis: 1, 1
- Escherichia coli serotype O:21/Salmonella enterica serotype O:38 O antigen biosynthesis: 1, 1
- Salmonella enterica serotype O:39 O antigen biosynthesis: 1, 1
- Escherichia coli serotype O:71/Salmonella enterica serotype O:28ac O antigen biosynthesis: 1, 1
- Escherichia coli serotype O:51/Salmonella enterica serotype O:57 O antigen biosynthesis: 1, 1
- Escherichia coli serotype O:177 O antigen biosynthesis: 1, 1
- Escherichia coli serotype O:9 O antigen biosynthesis: 1, 1
- Escherichia coli serotype O:2 O antigen biosynthesis: 1, 1
- Escherichia coli serotype O:50 O antigen biosynthesis: 1, 1
- Escherichia coli serotype O:149/Shigella boydii serotype O1 O antigen biosynthesis: 1, 1
- Escherichia coli serotype O:52 O antigen biosynthesis: 1, 1
- Escherichia coli serotype O:49 O antigen biosynthesis: 1, 1
- H. pylori 26695 O-antigen biosynthesis: 1, 1
- nitrogen fixation I (ferredoxin): 1, 2
- nitrogen fixation II (flavodoxin): 1, 2
- D-allose degradation: 1, 1
- hydrogen production V: 1, 5
- 2-O-alpha-mannosyl-D-glycerate degradation: 1, 2
- lipid A-core biosynthesis (E. coli K-12): 1, 1
- lipid A-core biosynthesis (Salmonella): 1, 1
- creatinine degradation III: 1, 1
- CMP-pseudaminate biosynthesis: 1, 3
- 8-oxo-(d)GTP detoxification I: 1, 3
- octaprenyl diphosphate biosynthesis: 1, 1
- malonate decarboxylase activation: 1, 2
- acetoin degradation: 1, 2
- all-trans-decaprenyl diphosphate biosynthesis: 1, 1
- L-arginine degradation VII (arginase 3 pathway): 1, 1
- L-ornithine degradation I (L-proline biosynthesis): 1, 1
- L-proline biosynthesis II (from arginine): 1, 1
- L-malate degradation I: 1, 2
- fructoselysine and psicoselysine degradation: 1, 1
- fructosyllysine and glucosyllysine metabolism: 1, 1
- nitrate reduction I (denitrification): 1, 6
- nitrate reduction VII (denitrification): 1, 6
- nitrate reduction III (dissimilatory): 1, 6
- nitrate reduction VIII (dissimilatory): 1, 6
- 4-toluenecarboxylate degradation: 1, 2
- phenazine-1-carboxylate biosynthesis: 1, 4
- validamycin biosynthesis: 1, 4
- D-threitol degradation: 1, 4
- L-threitol degradation: 1, 4
- erythritol degradation II: 1, 4
- erythritol degradation I: 1, 4
- D-apionate degradation II (RLP decarboxylase): 1, 4
- D-apionate degradation I (xylose isomerase family decarboxylase): 1, 4
- diazepinomicin biosynthesis: 1, 4
- malonate degradation II (biotin-dependent): 1, 1
- dimethylsulfoniopropanoate biosynthesis III (algae and phytoplankton): 1, 6
- cellulose biosynthesis: 1, 3
- pectin degradation I: 1, 1
- dimethyl sulfoxide degradation: 1, 10
- phosphatidylinositol biosynthesis I (bacteria): 1, 1
- di-myo-inositol phosphate biosynthesis: 1, 1
- mycothiol biosynthesis: 1, 1
- arsenite oxidation I (respiratory): 1, 2
- arsenite to oxygen electron transfer (via azurin): 1, 2
- PWY1: 1, 2
- choline degradation III: 1, 1
- 5,6-dimethylbenzimidazole biosynthesis II (anaerobic): 1, 1
- PWY-8095: 1, 1
- PWY-8096: 1, 1
- PWY-8097: 1, 1
- sulfoquinovose degradation I: 1, 1
- sulfoquinovose degradation VI: 1, 1
- PWY-8431: 1, 0
- L-tryptophan degradation II (via pyruvate): 1, 0
- NA-TRANSLOCATING-RNF: 1, 3
- (1,4)-beta-D-xylan degradation: 1, 9
- trehalose biosynthesis V: 1, 1
- D-lactate to cytochrome bo oxidase electron transfer: 1, 5
- SKATOLE-PWY-GS: 1, 1

Biomass reaction Bacterial Gram-negative biomass reaction: 34.9229 H2O + 0.00338811 TPP + 0.00338811 Riboflavin + 0.00729445 Fe2+ + 0.00729445 fe3 + 40.1655 ATP + 0.00338811 NAD + 0.00338811 GSH + 0.00338811 NADP + 0.249808 L-Glutamate + 0.249808 L-Glutamine + 0.00338811 CoA + 0.136423 UTP + 0.00338811 FAD + 0.00338811 Pyridoxal phosphate + 0.145888 L-Methionine + 0.00338811 S-Adenosyl-L-methionine + 0.204842 L-Serine + 0.487625 L-Alanine + 0.00338811 Heme + 0.203372 GTP + 0.228824 L-Aspartate + 0.581552 Glycine + 0.325749 L-Lysine + 0.228824 L-Asparagine + 0.00729445 Sulfate + 0.280784 L-Arginine + 0.126318 CTP + 0.00338811 Putrescine + 0.0539585 L-Tryptophan + 0.175865 L-Phenylalanine + 0.130899 L-Tyrosine + 0.240815 L-Threonine + 0.0869331 L-Cysteine + 0.00338811 Tetrahydrofolate + 0.00338811 10-Formyltetrahydrofolate + 0.00338811 5-Methyltetrahydrofolate + 0.427671 L-Leucine + 0.0246833 dATP + 0.0899308 L-Histidine + 0.401691 L-Valine + 0.209839 L-Proline + 0.0254861 dCTP + 0.0254861 dGTP + 0.00338811 Spermidine + 0.0246833 TTP + 0.275788 L-Isoleucine + 0.00338811 Siroheme + 0.00338811 Calomide + 0.00729445 Cl- + 0.013799 Bactoprenyl diphosphate + 0.00729445 Co2+ + 0.00729445 Mn2+ + 0.00729445 Zn2+ + 0.00338811 ACP + 0.00729445 Ca2+ + 0.00729445 Cu2+ + 0.00729445 K+ + 0.00338811 Menaquinone 8 + 0.00338811 2-Demethylmenaquinone 8 + 0.00729445 Mg + 0.0104044 Phosphatidylglycerol dioctadecanoyl + 0.0104044 phosphatidylethanolamine dioctadecanoyl + 0.0104044 Diisoheptadecanoylphosphatidylethanolamine + 0.0104044 Dianteisoheptadecanoylphosphatidylethanolamine + 0.0104044 Diisoheptadecanoylphosphatidylglycerol + 0.0104044 Dianteisoheptadecanoylphosphatidylglycerol + 0.0104044 Stearoylcardiolipin (B. subtilis) + 0.0104044 Isoheptadecanoylcardiolipin (B. subtilis) + 0.0104044 Anteisoheptadecanoylcardiolipin (B. subtilis) + 0.013799 core oligosaccharide lipid A + 0.013799 Peptidoglycan polymer (n subunits) => 0.731928 PPi + 39.9927 Phosphate + 40 H+ + 40 ADP + 0.00338811 Dimethylbenzimidazole + 0.00338811 Cobinamide + 0.00338811 apo-ACP + 0.013799 Peptidoglycan polymer (n-1 subunits) + Biomass